Cardiolipin Biosynthesis CL(16:0/18:4(6Z,9Z,12Z,15Z)/18:4(6Z,9Z,12Z,15Z)/16:1(9Z)) (SMP0206752)

Organism: Homo sapiens
Category: Metabolic

Summary
Cardiolipin (CL) is an important component of the inner mitochondrial membrane where it constitutes about 20% of the total lipid composition. It is essential for the optimal function of numerous enzymes that are involved in mitochondrial energy metabolism (Wikipedia). Cardiolipin biosynthesis occurs mainly in the mitochondria, but there also exists an alternative synthesis route for CDP-diacylglycerol that takes place in the endoplasmic reticulum. This second route may supplement this pathway. All membrane-localized enzymes are coloured dark green in the image. First, dihydroxyacetone phosphate (or glycerone phosphate) from glycolysis is used by the cytosolic enzyme glycerol-3-phosphate dehydrogenase [NAD(+)] to synthesize sn-glycerol 3-phosphate. Second, the mitochondrial outer membrane enzyme glycerol-3-phosphate acyltransferase esterifies an acyl-group to the sn-1 position of sn-glycerol 3-phosphate to form 1-acyl-sn-glycerol 3-phosphate (lysophosphatidic acid or LPA). Third, the enzyme 1-acyl-sn-glycerol-3-phosphate acyltransferase converts LPA into phosphatidic acid (PA or 1,2-diacyl-sn-glycerol 3-phosphate) by esterifying an acyl-group to the sn-2 position of the glycerol backbone. PA is then transferred to the inner mitochondrial membrane to continue cardiolipin synthesis. Fourth, magnesium-dependent phosphatidate cytidylyltransferase catalyzes the conversion of PA into CDP-diacylglycerol. Fifth, CDP-diacylglycerol--glycerol-3-phosphate 3-phosphatidyltransferase synthesizes phosphatidylglycerophosphate (PGP). Sixth, phosphatidylglycerophosphatase and protein-tyrosine phosphatase dephosphorylates PGP to form phosphatidylglycerol (PG). Last, cardiolipin synthase catalyzes the synthesis of cardiolipin by transferring a phosphatidyl group from a second CDP-diacylglycerol to PG. It requires a divalent metal cation cofactor.

Reactions among these elements
1. Dihydroxyacetone phosphate + NADH => Glycerol 3-phosphate + NAD; catalyst: Glycerol-3-phosphate dehydrogenase [NAD(+)], cytoplasmic (GPD1)
2. LysoPA(16:0/0:0) + Stearidonoyl-CoA => Coenzyme A + PA(16:0/18:4(6Z,9Z,12Z,15Z)); catalyst: 1-Acyl-sn-glycerol-3-phosphate acyltransferase epsilon

Proteins
Glycerol-3-phosphate dehydrogenase [NAD(+)], cytoplasmic (GPD1, P21695); 1-Acyl-sn-glycerol-3-phosphate acyltransferase epsilon (AGPAT5, Q9NUQ2); Phosphatidate cytidylyltransferase 2 (CDS2, O95674); CDP-diacylglycerol--glycerol-3-phosphate 3-phosphatidyltransferase, mitochondrial (PGS1, Q32NB8); Phosphatidylglycerophosphatase and protein-tyrosine phosphatase 1 (PTPMT1, Q8WUK0); Cardiolipin synthase (CRLS1, Q9UJA2); Glycerol-3-phosphate acyltransferase

Genes in the diagram
GPAM

Metabolites
Coenzyme A; Cytidine monophosphate; Cytidine triphosphate; Dihydroxyacetone phosphate; Glycerol 3-phosphate; Hydrogen Ion; LysoPA(16:0/0:0); NAD; NADH; PA(16:0/18:4(6Z,9Z,12Z,15Z)); PG(16:0/16:0); Phosphate; Pyrophosphate; Stearidonoyl-CoA; Water

References
PMID 16678169, PMID 21173190, PMID 22409430, PMID 16460752, PMID 24549054, PMID 7772607, PMID 14702039, PMID 17974005